partial TCA cycle (obligate autotrophs) in an organism or community that the file does not name
Subsystem of output_orthofinder_from_HS (PaulineGHG/aucomana), a genome-scale metabolic model of an organism or community that the file does not name. It holds 7 reactions and 11 genes.

1. fumarate hydratase
   (S)-malate <-> H2O + fumarate  (cytosol)
   Genes: (SF4101) or (SF1634) or (SF1635)

2. fumarate reductase, iron-sulfur protein
   an electron-transfer quinone + succinate <-> an electron-transfer quinol + fumarate  (cytosol)
   Genes: (SF4312) or (SF0573) or (SF4311)

3. phosphoenolpyruvate carboxylase
   phosphoenolpyruvate + hydrogencarbonate -> phosphate + oxaloacetate  (cytosol)
   Genes: SF4033

4. citrate (Si)-synthase
   acetyl-CoA + H2O + oxaloacetate -> citrate + CoA + H+  (cytosol)
   Genes: SF0577

5. aconitate hydratase 1
   citrate <-> cis-aconitate + H2O  (cytosol)
   Genes: (SF1280) or (SF0115)

6. cis-aconitate hydratase
   cis-aconitate + H2O <-> D-threo-isocitrate  (cytosol)
   Genes: (SF1280) or (SF0115)

7. isocitrate dehydrogenase, NADP-dependent
   D-threo-isocitrate + NADP+ <-> 2-oxoglutarate + NADPH + CO2  (cytosol)
   Genes: SF1155